Path2Models BMID000000140387: Reactions with no subsystem (part 3 of 4)
Organism: Sideroxydans lithotrophicus (strain ES-1)
619 reactions and 409 genes.

307. MNXR23091_i, EC 1.2.1.-
   2 H2O + L-1-piperideine-6-carboxylate + NAD(+) <-> H(+) + NADH(2-) + L-2-aminoadipate  (intracellular)

308. MNXR22349_i
   NADH(2-) + H2O <-> (6R)-6beta-hydroxy-1,4,5,6-tetrahydronicotinamide adenine dinucleotide  (intracellular)

309. MNXR22348_i
   NADH(2-) + H2O <-> (6S)-6beta-hydroxy-1,4,5,6-tetrahydronicotinamide adenine dinucleotide  (intracellular)

310. MNXR61625_i
   CoA + 2-oxoglutarate + NAD(+) <-> NADH(2-) + CO(2) + succinyl-CoA  (intracellular)
   Genes: MetaCyc_GH9F_1873_MONOMER

311. MNXR64196_i, EC 2.3.1.117
   H2O + (S)-2,3,4,5-tetrahydrodipicolinate(2-) + succinyl-CoA <-> CoA + L-2-succinylamino-6-oxoheptanedioate(3-)  (intracellular)
   Genes: MetaCyc_GH9F_1463_MONOMER

312. MNXR61836_i, EC 2.3.1.37
   H(+) + glycine + succinyl-CoA <-> CoA + CO(2) + 5-aminolevulinate  (intracellular)
   Genes: MetaCyc_GH9F_2639_MONOMER

313. MNXR62640_i, EC 2.5.1.3
   2 H(+) + 2-Methyl-4-amino-5-hydroxymethylpyrimidine diphosphate + 2-(2-carboxy-4-methylthiazol-5-yl)ethyl phosphate <-> diphosphate(3-) + CO(2) + thiamine(1+) monophosphate(2-)  (intracellular)
   Genes: MetaCyc_GH9F_40_MONOMER

314. MNXR63289_i
   H(+) + 2-acetyllactate + an oxidized electron acceptor <-> CO(2) + butane-2,3-dione + AH2  (intracellular)

315. (R)-2-hydroxy-acid:acceptor 2-oxidoreductase (MNXR56597_i), EC 1.1.99.6
   pyruvate + AH2 <-> (R)-lactate + an oxidized electron acceptor  (intracellular)
   Genes: MetaCyc_GH9F_2110_MONOMER

316. MNXR62255_i
   2 H(+) + ascorbate + an oxidized electron acceptor <-> AH2 + Ascorbate radical  (intracellular)

317. MNXR63676_i
   AH2 + benzoylsuccinyl-CoA <-> 2-carboxymethyl-3-hydroxyphenylpropionyl-CoA + an oxidized electron acceptor  (intracellular)
   Genes: MetaCyc_GH9F_1895_MONOMER

318. NADH:acceptor oxidoreductase (MNXR56309_i), EC 1.6.99.3, 1.6.99.5
   H(+) + NADH(2-) + an oxidized electron acceptor <-> AH2 + NAD(+)  (intracellular)
   Genes: MetaCyc_GH9F_1092_MONOMER or MetaCyc_GH9F_1094_MONOMER or MetaCyc_GH9F_1089_MONOMER or MetaCyc_GH9F_1090_MONOMER or MetaCyc_GH9F_1093_MONOMER or MetaCyc_GH9F_1095_MONOMER or MetaCyc_GH9F_1099_MONOMER or MetaCyc_GH9F_1091_MONOMER or MetaCyc_GH9F_1096_MONOMER

319. ammonia monooxygenase (MNXR61178_i), EC 1.14.99.39
   H2O + hydroxylamine + an oxidized electron acceptor <-> NH4(+) + AH2 + dioxygen  (intracellular)

320. AMP,sulfite:acceptor oxidoreductase (adenosine-5'-phosphosulfate-forming) (MNXR56711_i), EC 1.8.99.2
   2 H(+) + AMP + HSO(3)(-) + an oxidized electron acceptor <-> AH2 + adenosine 5'-phosphosulfate  (intracellular)
   Genes: MetaCyc_GH9F_1747_MONOMER or MetaCyc_GH9F_1748_MONOMER

321. MNXR63485_i, EC 1.97.1.3
   AH2 + poly(sulfide) macromolecule <-> poly(sulfide) macromolecule + hydrogen sulfide + an oxidized electron acceptor  (intracellular)
   Genes: MetaCyc_GH9F_655_MONOMER or MetaCyc_GH9F_1708_MONOMER

322. MNXR37787_i
   H(+) + poly(sulfide) macromolecule <-> elemental sulfur + hydrogen sulfide  (intracellular)

323. MNXR58323_i, EC 1.14.19.-, 1.14.19.6
   2 H2O + linoleate + an oxidized electron acceptor <-> AH2 + oleate + dioxygen  (intracellular)
   Genes: MetaCyc_GH9F_1579_MONOMER

324. hydrogen:(acceptor) oxidoreductase (MNXR57817_i), EC 1.12.1.2, 1.12.2.1, 1.12.99.6
   AH2 <-> an oxidized electron acceptor + H2  (intracellular)
   Genes: MetaCyc_GH9F_2612_MONOMER or MetaCyc_GH9F_1654_MONOMER

325. R09094 (MNXR55423_i)
   H(+) + formate <-> CO(2) + H2  (intracellular)
   Genes: MetaCyc_GH9F_2613_MONOMER

326. MNXR24112_i, EC 1.2.4.1
   H(+) + pyruvate + a [pyruvate dehydrogenase E2 protein] N6-lipoyl-L-lysine <-> CO(2) + a [pyruvate dehydrogenase E2 protein] N6-S-acetyldihydrolipoyl-L-lysine  (intracellular)

327. MNXR62612_i
   Thiamine diphosphate + a [pyruvate dehydrogenase E2 protein] N6-S-acetyldihydrolipoyl-L-lysine <-> a [pyruvate dehydrogenase E2 protein] N6-lipoyl-L-lysine + 2-Hydroxyethyl-ThPP  (intracellular)

328. 2-Acetolactate pyruvate-lyase (carboxylating) (MNXR56370_i), EC 2.2.1.6
   pyruvate + 2-Hydroxyethyl-ThPP <-> H(+) + 2-acetyllactate + Thiamine diphosphate  (intracellular)
   Genes: Slit_2403 or Slit_2404

329. MNXR63219_i
   H(+) + a 2(R)-hydroperoxy fatty acid <-> CO(2) + H2O + fatty aldehyde  (intracellular)

330. MNXR11510_i, EC 6.3.4.6
   2 H(+) + urea-1-carboxylate + ADP + phosphate <-> urea + CO(2) + H2O + ATP  (intracellular)
   Genes: MetaCyc_GH9F_80_MONOMER

331. MNXR20389_i, EC 1.4.4.2
   glycine + a [glycine-cleavage complex H protein] N6-lipoyl-L-lysine <-> a [glycine-cleavage complex H protein] N6-aminomethyldihydrolipoyl-L-lysine + CO(2)  (intracellular)
   Genes: MetaCyc_GH9F_2915_MONOMER

332. MNXR3069_i, EC 1.1.1.42
   D-threo-isocitrate(3-) + NADP(+) <-> CO(2) + 2-oxoglutarate + NADPH  (intracellular)
   Genes: MetaCyc_GH9F_985_MONOMER

333. phytanoyl-CoA, 2-oxoglutarate:oxygen oxidoreductase (2-hydroxylating) (MNXR4258_i), EC 1.14.11.18
   CO(2) + succinate(2-) + 2-hydroxyphytanoyl-CoA(4-) <-> 2-oxoglutarate + dioxygen + phytanoyl-CoA(4-)  (intracellular)
   Genes: MetaCyc_GH9F_621_MONOMER

334. MNXR64142_i, EC 1.14.11.-
   CO(2) + succinate(2-) + a 2-hydroxy-3-methyl-branched 2,3,4-saturated fatty acyl-CoA <-> 2-oxoglutarate + dioxygen + a 3-methyl-branched 2,3,4-saturated fatty acyl-CoA  (intracellular)
   Genes: MetaCyc_GH9F_621_MONOMER

335. MNXR19333_i, EC 1.13.12.16
   nitroethane + dioxygen <-> nitrite + acetaldehyde + MNXM9214_i  (intracellular)
   Genes: MetaCyc_GH9F_433_MONOMER

336. MNXR1047_i, EC 1.11.1.6
   2 H2O + acetaldehyde <-> hydrogen peroxide + ethanol  (intracellular)
   Genes: MetaCyc_GH9F_725_MONOMER

337. MNXR62051_i, EC 1.7.2.1
   H2O + nitric oxide + ferricytochrome c <-> 2 H(+) + nitrite + a reduced c-type cytochrome  (intracellular)
   Genes: MetaCyc_GH9F_1147_MONOMER

338. MNXR63083_i, EC 1.7.2.-
   3 H(+) + a reduced c-type cytochrome + nitric oxide <-> ferricytochrome c + hydroxylamine  (intracellular)

339. MNXR62554_i, EC 1.7.2.4
   H2O + 2 ferricytochrome c + dinitrogen <-> 2 H(+) + 2 a reduced c-type cytochrome + dinitrogen oxide  (intracellular)

340. MNXR61976_i, EC 1.7.2.-
   H2O + 2 ferricytochrome c + hydroxylamine <-> 5 H(+) + nitrite + 2 a reduced c-type cytochrome  (intracellular)

341. MNXR62050_i, EC 1.7.2.5
   H2O + 2 ferricytochrome c + dinitrogen oxide <-> 2 H(+) + 2 a reduced c-type cytochrome + 2 nitric oxide  (intracellular)
   Genes: MetaCyc_GH9F_1140_MONOMER

342. MNXR61471_i, EC 1.7.2.2
   7 H(+) + nitrite + 6 a reduced c-type cytochrome <-> NH4(+) + 2 H2O + 6 ferricytochrome c  (intracellular)

343. MNXR61515_i, EC 2.3.2.13
   an alkylamine + a [protein]-L-glutamine <-> NH4(+) + a protein-N5-alkylglutamine  (intracellular)
   Genes: MetaCyc_GH9F_2270_MONOMER

344. MNXR62931_i, EC 1.4.3.19
   H(+) + 2-iminoacetate + H2O <-> NH4(+) + glyoxylate  (intracellular)

345. sarcosine:oxygen oxidoreductase (deaminating) (MNXR8029_i), EC 1.4.3.19
   H2O + sarcosine + dioxygen <-> hydrogen peroxide + methylammonium + glyoxylate  (intracellular)
   Genes: MetaCyc_GH9F_2127_MONOMER

346. N-ethylglycine:oxygen oxidoreductase (deaminating) (MNXR8030_i), EC 1.4.3.19
   H2O + N-ethylglycine zwitterion + dioxygen <-> hydrogen peroxide + glyoxylate + ethylamine  (intracellular)
   Genes: MetaCyc_GH9F_2127_MONOMER

347. D-alanine:oxygen oxidoreductase (deaminating) (MNXR1423_i), EC 1.4.3.19, 1.4.3.3
   NH4(+) + hydrogen peroxide + pyruvate <-> D-alanine zwitterion + H2O + dioxygen  (intracellular)
   Genes: MetaCyc_GH9F_2127_MONOMER

348. MNXR62358_i, EC 3.4.16.4
   H(+) + a peptidoglycan with D,D cross-link (E. faecium) + 4 D-alanine zwitterion + Undecaprenyl diphosphate <-> 2 a peptidoglycan dimer (E. faeciums) + 3 H2O  (intracellular)
   Genes: MetaCyc_GH9F_184_MONOMER

349. MNXR62357_i, EC 2.4.1.129
   H(+) + a peptidoglycan dimer (E. faeciums) + Undecaprenyl diphosphate <-> 2 N-acetylmuramoyl-L-alanyl-D-isoglutaminyl-N-(β-D-asparaginyl)-L-lysyl-D-alanyl-D-alanine-diphosphoundecaprenyl-N-acetylglucosamine  (intracellular)
   Genes: MetaCyc_GH9F_139_MONOMER or MetaCyc_GH9F_2777_MONOMER

350. MNXR62348_i, EC 3.4.16.4
   a peptidoglycan dimer (meso-diaminopimelate containing) + 2 H2O <-> a peptidoglycan with D,D cross-links (meso-diaminopimelate containing) + 2 D-alanine zwitterion + Undecaprenyl diphosphate  (intracellular)
   Genes: MetaCyc_GH9F_184_MONOMER

351. MNXR62278_i, EC 3.4.16.4
   H(+) + a peptidoglycan with D,D cross-link (S. aureus) + 4 D-alanine zwitterion + Undecaprenyl diphosphate <-> 2 a peptidoglycan dimer (S. aureus) + 3 H2O  (intracellular)
   Genes: MetaCyc_GH9F_184_MONOMER

352. MNXR62347_i, EC 2.4.1.129
   H(+) + a peptidoglycan dimer (S. aureus) + Undecaprenyl diphosphate <-> 2 undecaprenyldiphospho-N-acetyl-(N-acetylglucosaminyl)muramoyl-L-alanyl-D-isoglutaminyl-(glycyl)5-L-lysyl-D-alanyl-D-alanine  (intracellular)
   Genes: MetaCyc_GH9F_139_MONOMER or MetaCyc_GH9F_2777_MONOMER

353. MNXR19851_i, EC 3.4.16.4
   D-alanine zwitterion + a N-acetylglucosamine--N-acetylmuramyl-(tetrapeptide) pyrophosphoryl-undecaprenol <-> a lipid II + H2O  (intracellular)
   Genes: MetaCyc_GH9F_184_MONOMER

354. MNXR21182_i
   4 H2O + 2 a peptidoglycan dimer (mycobacteria) <-> H(+) + a peptidoglycan with D,D cross-links (mycobacteria) + 4 D-alanine zwitterion + ω, mono-trans,octa-cis-decaprenyl diphosphate  (intracellular)

355. MNXR21372_i, EC 2.4.1.-
   H(+) + ω, mono-trans,octa-cis-decaprenyl diphosphate + a peptidoglycan dimer (mycobacteria) <-> 2 N-acetylglucosamine--N-acetylmuramyl-(pentapeptide) pyrophosphoryl-decaprenol  (intracellular)

356. MNXR21181_i
   4 H2O + 2 a peptidoglycan dimer (mycobacteria) <-> H(+) + a peptidoglycan with L,D cross-links (mycobacteria) + 4 D-alanine zwitterion + ω, mono-trans,octa-cis-decaprenyl diphosphate  (intracellular)

357. MNXR61525_i, EC 2.4.1.129
   undecaprenyldiphosphonato-N-acetyl-(N-acetylglucosaminyl)muramoyl-L-alanyl-gamma-D-glutamyl-L-lysyl-D-alanyl-D-alanine + peptidoglycan <-> peptidoglycan + Undecaprenyl diphosphate  (intracellular)
   Genes: MetaCyc_GH9F_139_MONOMER or MetaCyc_GH9F_2777_MONOMER

358. MNXR61806_i, EC 3.4.24.32, 3.5.1.28
   H2O + peptidoglycan <-> N-acetylmuramate + a peptide  (intracellular)
   Genes: MetaCyc_GH9F_2683_MONOMER or MetaCyc_GH9F_1196_MONOMER

359. MNXR61801_i, EC 3.4.23.43
   a cleaved type IV prepillin + a peptide <-> a type IV prepillin  (intracellular)
   Genes: MetaCyc_GH9F_2752_MONOMER

360. MNXR61742_i, EC 3.4.11.15, 3.4.11.20, 3.4.11.21, 3.4.11.3, 3.4.11.6, 3.4.18.1, 3.4.21.-, 3.4.21.1, 3.4.21.10, 3.4.21.100, 3.4.21.102, 3.4.21.103, 3.4.21.106, 3.4.21.107, 3.4.21.108, 3.4.21.109, 3.4.21.112, 3.4.21.117, 3.4.21.118, 3.4.21.12, 3.4.21.19, 3.4.21.2, 3.4.21.20, 3.4.21.25, 3.4.21.26, 3.4.21.3, 3.4.21.34, 3.4.21.35, 3.4.21.36, 3.4.21.37, 3.4.21.39, 3.4.21.4, 3.4.21.48, 3.4.21.49, 3.4.21.50, 3.4.21.53, 3.4.21.57, 3.4.21.59, 3.4.21.61, 3.4.21.62, 3.4.21.63, 3.4.21.64, 3.4.21.65, 3.4.21.66, 3.4.21.67, 3.4.21.70, 3.4.21.71, 3.4.21.76, 3.4.21.78, 3.4.21.79, 3.4.21.80, 3.4.21.81, 3.4.21.82, 3.4.21.90, 3.4.21.91, 3.4.21.92, 3.4.21.93, 3.4.21.94, 3.4.21.96, 3.4.21.97, 3.4.21.99, 3.4.22.1, 3.4.22.10, 3.4.22.15, 3.4.22.16, 3.4.22.2, 3.4.22.25, 3.4.22.27, 3.4.22.3, 3.4.22.30, 3.4.22.31, 3.4.22.32, 3.4.22.33, 3.4.22.34, 3.4.22.35, 3.4.22.37, 3.4.22.38, 3.4.22.39, 3.4.22.41, 3.4.22.42, 3.4.22.43, 3.4.22.44, 3.4.22.46, 3.4.22.47, 3.4.22.48, 3.4.22.50, 3.4.22.51, 3.4.22.52, 3.4.22.6, 3.4.22.67, 3.4.22.7, 3.4.22.8, 3.4.23.1, 3.4.23.12, 3.4.23.16, 3.4.23.18, 3.4.23.19, 3.4.23.2, 3.4.23.20, 3.4.23.21, 3.4.23.22, 3.4.23.23, 3.4.23.24, 3.4.23.25, 3.4.23.26, 3.4.23.28, 3.4.23.29, 3.4.23.3, 3.4.23.30, 3.4.23.31, 3.4.23.32, 3.4.23.34, 3.4.23.40, 3.4.23.41, 3.4.23.42, 3.4.23.44, 3.4.23.47, 3.4.23.49, 3.4.23.5, 3.4.24.1, 3.4.24.11, 3.4.24.12, 3.4.24.15, 3.4.24.17, 3.4.24.18, 3.4.24.20, 3.4.24.21, 3.4.24.22, 3.4.24.23, 3.4.24.24, 3.4.24.25, 3.4.24.26, 3.4.24.27, 3.4.24.28, 3.4.24.29, 3.4.24.30, 3.4.24.31, 3.4.24.33, 3.4.24.34, 3.4.24.35, 3.4.24.36, 3.4.24.37, 3.4.24.38, 3.4.24.39, 3.4.24.40, 3.4.24.41, 3.4.24.42, 3.4.24.43, 3.4.24.44, 3.4.24.45, 3.4.24.46, 3.4.24.47, 3.4.24.48, 3.4.24.49, 3.4.24.50, 3.4.24.51, 3.4.24.52, 3.4.24.53, 3.4.24.54, 3.4.24.6, 3.4.24.60, 3.4.24.61, 3.4.24.62, 3.4.24.63, 3.4.24.65, 3.4.24.66, 3.4.24.67, 3.4.24.69, 3.4.24.72, 3.4.24.73, 3.4.24.74, 3.4.24.78, 3.4.24.81, 3.4.24.83, 3.4.24.85, 3.4.25.1, 5.3.4.1
   protein polypeptide chain <-> a peptide  (intracellular)
   Genes: MetaCyc_GH9F_2673_MONOMER or MetaCyc_GH9F_647_MONOMER or MetaCyc_GH9F_1298_MONOMER or MetaCyc_GH9F_1842_MONOMER or MetaCyc_GH9F_2201_MONOMER or MetaCyc_GH9F_1840_MONOMER

361. MNXR61739_i, EC 3.4.11.1, 3.4.11.14, 3.4.11.16, 3.4.11.9, 3.4.16.5, 3.4.17.1, 3.4.17.18, 3.4.17.19
   H2O + a peptide <-> an L-amino acid + a peptide  (intracellular)
   Genes: MetaCyc_GH9F_2459_MONOMER or MetaCyc_GH9F_2569_MONOMER

362. MNXR61786_i, EC 3.4.21.89
   H2O + a peptide with a leader sequence <-> a leader sequence + a peptide  (intracellular)
   Genes: MetaCyc_GH9F_1300_MONOMER or MetaCyc_GH9F_2330_MONOMER

363. MNXR62447_i, EC 3.4.24.84
   a peptide + a protein c-terminal S-farnesyl-L-cysteine <-> a protein S-farnesyl-L-cysteine  (intracellular)
   Genes: MetaCyc_GH9F_1059_MONOMER

364. MNXR61783_i, EC 3.4.21.83, 3.4.24.16, 3.4.24.70
   oligopeptide <-> a peptide  (intracellular)
   Genes: MetaCyc_GH9F_2984_MONOMER

365. MNXR61744_i, EC 3.4.11.18
   H2O + a protein with N-terminal methionine <-> L-methionine zwitterion + a peptide  (intracellular)
   Genes: MetaCyc_GH9F_1695_MONOMER

366. MNXR61474_i, EC 1.8.4.12
   thioredoxin + a protein-L-methionine-(R)-S-oxide <-> thioredoxin disulfide + H2O + L-methionine zwitterion  (intracellular)
   Genes: MetaCyc_GH9F_2040_MONOMER or MetaCyc_GH9F_2823_MONOMER

367. MNXR63596_i, EC 1.8.4.11
   thioredoxin + a protein-L-methionine-(S)-S-oxide <-> thioredoxin disulfide + H2O + L-methionine zwitterion  (intracellular)
   Genes: MetaCyc_GH9F_1667_MONOMER or MetaCyc_GH9F_2821_MONOMER

368. MNXR63926_i, EC 1.11.1.15
   thioredoxin + alkyl hydroperoxide <-> thioredoxin disulfide + H2O + a primary alcohol  (intracellular)
   Genes: MetaCyc_GH9F_2728_MONOMER

369. MNXR61450_i, EC 1.11.1.15
   [protein]-disulfide + H2O + a primary alcohol <-> alkyl hydroperoxide + 2 peptidyl-cysteine  (intracellular)
   Genes: MetaCyc_GH9F_2728_MONOMER

370. Glycerophosphodiester glycerophosphohydrolase (MNXR59196_i), EC 3.1.4.46
   H2O + glycerol 1-phosphodiester <-> H(+) + sn-glycerol 3-phosphate(2-) + a primary alcohol  (intracellular)
   Genes: MetaCyc_GH9F_2510_MONOMER

371. Carboxylic-ester hydrolase (MNXR59173_i), EC 3.1.1.1
   H(+) + fatty acid anion + a primary alcohol <-> carboxylic ester + H2O  (intracellular)
   Genes: MetaCyc_GH9F_2431_MONOMER

372. MNXR63856_i
   sn-glycerol 1-phosphate(2-) + a diacylglycerol prolipoprotein <-> a prolipoprotein + sn-glycerol 3-phosphate(2-)  (intracellular)
   Genes: MetaCyc_GH9F_2749_MONOMER

373. 2'-Deoxyribonucleoside diphosphate:oxidized-thioredoxin 2'-oxidoreductase (MNXR7457_i), EC 1.17.4.1
   thioredoxin + ribonucleoside diphosphate <-> thioredoxin disulfide + H2O + 2'-deoxyribonucleoside diphosphate  (intracellular)
   Genes: MetaCyc_GH9F_2288_MONOMER or MetaCyc_GH9F_2681_MONOMER or MetaCyc_GH9F_2682_MONOMER

374. MNXR64198_i
   thioredoxin <-> thioredoxin disulfide + 2 e(-)  (intracellular)

375. Reduced ferredoxin:dinitrogen oxidoreductase (ATP-hydrolysing) (MNXR59109_i), EC 1.18.6.1
   H2 <-> 2 H(+) + 2 e(-)  (intracellular)
   Genes: MetaCyc_GH9F_2613_MONOMER

376. MNXR61809_i, EC 3.4.24.57
   H2O + a O-sialoglycoprotein <-> a peptide  (intracellular)
   Genes: MetaCyc_GH9F_351_MONOMER

377. MNXR63920_i, EC 2.4.1.129
   H(+) + a peptidoglycan dimer (meso-diaminopimelate containing) + Undecaprenyl diphosphate <-> 2 N-acetylmuramoyl-L-alanyl-D-glutamyl-meso-2,6-diaminopimelyl-D-alanyl-D-alanine-diphosphoundecaprenyl-N-acetylglucosamine  (intracellular)
   Genes: MetaCyc_GH9F_491_MONOMER or MetaCyc_GH9F_139_MONOMER or MetaCyc_GH9F_2777_MONOMER

378. MNXR62355_i, EC 2.4.1.129
   H(+) + a peptidoglycan dimer (tetrapeptide) + Undecaprenyl diphosphate <-> 2 N-acetylmuramoyl-L-alanyl-D-isoglutaminyl-N-(β-D-asparaginyl)-L-lysyl-D-alanine-diphosphoundecaprenyl-N-acetylglucosamine  (intracellular)
   Genes: MetaCyc_GH9F_139_MONOMER or MetaCyc_GH9F_2777_MONOMER

379. MNXR22261_i, EC 1.4.3.19
   H(+) + 2-iminoacetate + hydrogen peroxide <-> glycine + dioxygen  (intracellular)
   Genes: MetaCyc_GH9F_2127_MONOMER

380. superoxide:superoxide oxidoreductase (MNXR4893_i), EC 1.15.1.1
   2 H(+) + 2 superoxide <-> hydrogen peroxide + dioxygen  (intracellular)
   Genes: MetaCyc_GH9F_2360_MONOMER

381. MNXR22215_i
   2 Fe(2+) + 2 dioxygen <-> 2 Fe(3+) + 2 superoxide  (intracellular)

382. MNXR62621_i
   H(+) + Fe(2+) + hydrogen peroxide <-> Fe(3+) + H2O + hydroxyl  (intracellular)

383. MNXR62372_i
   H(+) + 8-oxo-dGTP <-> dGTP(3-) + hydroxyl  (intracellular)

384. MNXR62371_i
   H(+) + 8-oxo-GTP <-> GTP + hydroxyl  (intracellular)

385. L-phenylalanine,tetrahydrobiopterin:oxygen oxidoreductase(4-hydroxylating) (MNXR4244_i), EC 1.14.16.1
   5,6,7,8-tetrahydrobiopterin + dioxygen + L-phenylalanine <-> 4a-hydroxytetrahydrobiopterin + L-tyrosine zwitterion  (intracellular)

386. MNXR37718_i, EC 4.2.1.96
   4a-hydroxytetrahydrobiopterin <-> H2O + 7,8-dihydrobiopterin  (intracellular)
   Genes: MetaCyc_GH9F_1057_MONOMER

387. MNXR37719_i, EC 1.5.1.-
   5,6,7,8-tetrahydrobiopterin + NAD(+) <-> H(+) + NADH(2-) + 7,8-dihydrobiopterin  (intracellular)

388. MNXR22324_i, EC 1.1.1.35
   H(+) + NADH(2-) + 3,22-dioxochol-4-en-24-oyl-CoA <-> NAD(+) + 22-hydroxy-3-oxochol-4-en-24-oyl-CoA  (intracellular)
   Genes: MetaCyc_GH9F_1895_MONOMER

389. MNXR21331_i, EC 1.1.1.35
   H(+) + NADH(2-) + 4-hydroxybenzoyl-acetyl-CoA <-> 3-(4-hydroxyphenyl)-3-hydroxy-propionyl-CoA + NAD(+)  (intracellular)
   Genes: MetaCyc_GH9F_1895_MONOMER

390. MNXR21330_i, EC 4.2.1.17
   H2O + 4-coumaroyl-CoA <-> 3-(4-hydroxyphenyl)-3-hydroxy-propionyl-CoA  (intracellular)
   Genes: MetaCyc_GH9F_1308_MONOMER

391. MNXR62629_i, EC 1.1.1.35
   H(+) + NADH(2-) + 3-oxohexanoyl-CoA <-> (S)-3-hydroxyhexanoyl-CoA + NAD(+)  (intracellular)
   Genes: MetaCyc_GH9F_1895_MONOMER

392. MNXR62610_i, EC 1.1.1.35
   H(+) + NADH(2-) + 3-oxodecanoyl-CoA <-> (S)-3-hydroxydecanoyl-CoA + NAD(+)  (intracellular)
   Genes: MetaCyc_GH9F_1895_MONOMER

393. MNXR61938_i, EC 6.5.1.2
   DNA + NAD(+) + (deoxynucleotides)(m) <-> AMP + beta-nicotinamide D-ribonucleotide + (deoxynucleotides)(m)  (intracellular)
   Genes: MetaCyc_GH9F_1312_MONOMER

394. MNXR22345_i, EC 1.1.1.35
   H(+) + NADH(2-) + 3-[(3aS,4S,5R,7aS)-5-hydroxy-7a-methyl-1-oxo-octahydro-1H-inden-4-yl]-3-oxopropanoyl-CoA <-> NAD(+) + 3-[(3aS,4S,5R,7aS)-5-hydroxy-7a-methyl-1-oxo-octahydro-1H-inden-4-yl]-3-hydroxypropanoyl-CoA  (intracellular)
   Genes: MetaCyc_GH9F_1895_MONOMER

395. MNXR22344_i, EC 4.2.1.-
   H2O + (2E)-3-[(3aS,4S,5R,7aS)-5-hydroxy-7a-methyl-1-oxo-octahydro-1H-inden-4-yl]prop-2-enoyl-CoA <-> 3-[(3aS,4S,5R,7aS)-5-hydroxy-7a-methyl-1-oxo-octahydro-1H-inden-4-yl]-3-hydroxypropanoyl-CoA  (intracellular)

396. MNXR23954_i, EC 1.3.1.9
   H(+) + NADH(2-) + a trans hexadecenoyl-[acp] <-> a palmitoyl-[acp] + NAD(+)  (intracellular)

397. MNXR37887_i, EC 3.1.2.14
   H2O + a palmitoyl-[acp] <-> H(+) + palmitate + holo-[acyl-carrier protein]  (intracellular)

398. MNXR63775_i, EC 3.1.2.14
   H2O + a stearoyl-[acp] <-> H(+) + stearate + holo-[acyl-carrier protein]  (intracellular)

399. MNXR23952_i, EC 1.3.1.9
   H(+) + NADH(2-) + a trans dodec-2-enoyl-[acp] <-> a dodecanoyl-[acp] + NAD(+)  (intracellular)

400. MNXR22320_i, EC 1.1.1.35
   H(+) + NADH(2-) + 3,24-dioxocholest-4-en-26-oyl-CoA <-> NAD(+) + 24-hydroxy-3-oxocholest-4-en-26-oyl-CoA  (intracellular)
   Genes: MetaCyc_GH9F_1895_MONOMER

401. MNXR23951_i, EC 1.3.1.9
   H(+) + NADH(2-) + a trans-Δ2-decenoyl-[acp] <-> a decanoyl-[acp] + NAD(+)  (intracellular)

402. MNXR61444_i, EC 1.1.1.211, 1.1.1.35
   H(+) + NADH(2-) + 3-oxo-fatty acyl-CoA(4-) <-> a (3S)-3-hydroxyacyl-CoA + NAD(+)  (intracellular)
   Genes: MetaCyc_GH9F_1895_MONOMER

403. MNXR20333_i, EC 4.2.1.17, 4.2.1.74
   H2O + a trans-2-enoyl-CoA <-> a (3S)-3-hydroxyacyl-CoA  (intracellular)
   Genes: MetaCyc_GH9F_1308_MONOMER

404. MNXR23949_i, EC 1.3.1.9
   H(+) + NADH(2-) + a trans hex-2-enoyl-[acp] <-> a hexanoyl-[acp] + NAD(+)  (intracellular)

405. MNXR23934_i, EC 1.3.1.9
   H(+) + NADH(2-) + a trans-octadec-2-enoyl-[acp] <-> a stearoyl-[acp] + NAD(+)  (intracellular)

406. RXN-13872
   NAD(+) <-> cyclic ADP-ribose: C15H20N5O13P2 + nicotinamide  (intracellular)

407. MNXR19524_i, EC 2.4.2.37
   ADP-D-ribosyl-(dinitrogen reductase) + nicotinamide <-> a dinitrogen reductase + NAD(+)  (intracellular)
   Genes: MetaCyc_GH9F_896_MONOMER

408. MNXR19817_i, EC 3.2.2.24
   ADP-D-ribosyl-(dinitrogen reductase) <-> a dinitrogen reductase + ADP-D-ribose  (intracellular)
   Genes: MetaCyc_GH9F_848_MONOMER

409. RXN-13873
   cyclic ADP-ribose: C15H20N5O13P2 + H2O <-> ADP-D-ribose + H(+)  (intracellular)

410. 3-methyl-2-oxobutanoate:NAD+ oxidoreductase (CoA-mehtylpropanoylating) (MNXR3956_i), EC 1.2.1.25
   CoA + 3-methyl-2-oxobutanoate + NAD(+) <-> NADH(2-) + CO(2) + isobutyryl-CoA  (intracellular)

411. MNXR19386_i, EC 2.3.1.180
   CoA + CO(2) + an acetoacetyl-[acp] <-> acetyl-CoA(4-) + a malonyl-[acp]  (intracellular)
   Genes: MetaCyc_GH9F_367_MONOMER or MetaCyc_GH9F_1562_MONOMER

412. MNXR62028_i, EC 2.3.1.9
   CoA + 2-methylacetoacetyl-CoA(4-) <-> acetyl-CoA(4-) + propanoyl-CoA  (intracellular)
   Genes: MetaCyc_GH9F_1889_MONOMER

413. MNXR61478_i, EC 2.3.3.5
   H2O + oxaloacetate + propanoyl-CoA <-> H(+) + CoA + (2S,3S)-2-methylcitrate(3-)  (intracellular)
   Genes: MetaCyc_GH9F_1208_MONOMER

414. MNXR33677_i, EC 4.2.1.79
   (Z)-but-2-ene-1,2,3-tricarboxylate + H2O <-> (2S,3S)-2-methylcitrate(3-)  (intracellular)
   Genes: MetaCyc_GH9F_1207_MONOMER

415. MNXR62077_i, EC 6.2.1.17
   diphosphate(3-) + AMP + propanoyl-CoA <-> CoA + ATP + propionate  (intracellular)
   Genes: MetaCyc_GH9F_1206_MONOMER

416. MNXR61851_i, EC 2.3.1.9
   CoA + acetoacetyl-CoA <-> 2 acetyl-CoA(4-)  (intracellular)
   Genes: MetaCyc_GH9F_1889_MONOMER

417. MNXR63875_i, EC 6.4.1.2
   a biotinylated [BCCP dimer] + malonyl-CoA <-> a carboxylated-biotinylated [BCCP dimer] + acetyl-CoA(4-)  (intracellular)

418. MNXR61463_i, EC 1.2.4.4
   H(+) + 3-methyl-2-oxobutanoate + an [apo BCAA dehydrogenase E2 protein] N6-lipoyl-L-lysine <-> an [apo BCAA dehydrogenase E2 protein] N6-S-[2-methylpropanoyl]dihydrolipoyl-L-lysine + CO(2)  (intracellular)

419. MNXR19382_i, EC 2.3.1.168
   isobutyryl-CoA + an [apo BCAA dehydrogenase E2 protein] N6-dihydrolipoyl-L-lysine <-> an [apo BCAA dehydrogenase E2 protein] N6-S-[2-methylpropanoyl]dihydrolipoyl-L-lysine + CoA  (intracellular)

420. MNXR62024_i, EC 1.3.8.-
   H(+) + isobutyryl-CoA + FAD <-> H(+) + FADH2 + methylacrylyl-CoA  (intracellular)

421. MNXR62029_i, EC 4.2.1.17
   H2O + methylacrylyl-CoA <-> 3-hydroxy-2-methylpropanoyl-CoA(4-)  (intracellular)
   Genes: MetaCyc_GH9F_1308_MONOMER

422. 3-Hydroxy-2-methylpropanoyl-CoA hydrolase (MNXR5724_i), EC 3.1.2.4
   H(+) + CoA + 3-hydroxy-2-isobutyrate <-> 3-hydroxy-2-methylpropanoyl-CoA(4-) + H2O  (intracellular)

423. R09996 (MNXR21517_i)
   dioxygen + dinitrogen <-> 2 nitric oxide  (intracellular)

424. MNXR22275_i, EC 1.7.9.-
   H2O + 2 an oxidized pseudoazurin + dinitrogen oxide <-> 2 H(+) + a reduced pseudoazurin + 2 nitric oxide  (intracellular)
   Genes: MetaCyc_GH9F_1140_MONOMER

425. RXN-14033
   alpha-aminobutyric acid + H2O <-> 2-oxobutanoate + NH4(+) + 2 H(+)  (intracellular)
   Genes: MetaCyc_GH9F_2153_MONOMER

426. MNXR24226_i
   H(+) + NH4(+) <-> NH4(+)  (intracellular)

427. MNXR62049_i, EC 1.9.6.1
   nitrite + ferricytochrome <-> nitrate + ferrocytochrome  (intracellular)
   Genes: MetaCyc_GH9F_1713_MONOMER

428. MNXR22557_i
   pyruvate + hydroxylamine <-> H2O + pyruvate oxime  (intracellular)

429. MNXR22237_i, EC 3.1.1.1
   H2O + an all-trans-retinyl ester <-> oleate + all-trans-retinol  (intracellular)
   Genes: MetaCyc_GH9F_2431_MONOMER

430. MNXR57496_i, EC 1.11.1.11
   H(+) + ascorbate + L-dehydroascorbate <-> 2 Ascorbate radical  (intracellular)

431. MNXR56782_i, EC 1.11.1.11
   2 H2O + 2 Ascorbate radical <-> 2 H(+) + 2 ascorbate + hydrogen peroxide  (intracellular)

432. MNXR22154_i, EC 1.11.1.11
   H(+) + 2 ascorbate + hydrogen peroxide <-> ascorbate + 2 H2O + L-dehydroascorbate  (intracellular)

433. MNXR22392_i
   H(+) + H2O + L-dehydroascorbate <-> dehydroascorbate (bicyclic form)  (intracellular)

434. MNXR22397_i
   3 H(+) + cyclic-2,3-O-oxalyl-L-threonate <-> dehydroascorbate (bicyclic form)  (intracellular)

435. MNXR22391_i
   H(+) + 2,3-diketogulonate <-> dehydroascorbate (bicyclic form)  (intracellular)

436. MNXR22393_i
   3 H(+) + L-threonate + oxalate(2-) <-> hydrogen peroxide + dehydroascorbate (bicyclic form)  (intracellular)

437. MNXR49244_i, EC 1.1.5.-
   pyruvate + an electron-transfer-related quinol <-> an electron-transfer-related quinone + (R)-lactate  (intracellular)

438. MNXR62927_i, EC 2.5.1.32
   2 trans,trans,cis-Geranylgeranyl diphosphate <-> 2 diphosphate(3-) + 15-cis-phytoene  (intracellular)
   Genes: MetaCyc_GH9F_1457_MONOMER or MetaCyc_GH9F_1458_MONOMER

439. MNXR56197_i, EC 2.5.1.39
   H(+) + diphosphate(3-) + 3-decaprenyl-4-hydroxybenzoate <-> 4-hydroxybenzoate + all-trans-decaprenyl diphosphate  (intracellular)
   Genes: MetaCyc_GH9F_312_MONOMER

440. MNXR21421_i, EC 2.5.1.39
   4-hydroxybenzoate + a polyisoprenyl diphosphate <-> diphosphate(3-) + a 4-hydroxy-3-polyprenylbenzoate  (intracellular)
   Genes: MetaCyc_GH9F_312_MONOMER

441. MNXR63196_i, EC 6.3.4.19
   2 H(+) + diphosphate(3-) + AMP + a [tRNAIle2]-2-lysidine34 <-> a [tRNAIle2]-cytidine34 + ATP + L-lysinium(1+)  (intracellular)
   Genes: MetaCyc_GH9F_1426_MONOMER

442. MNXR63935_i, EC 2.5.1.75
   Dimethylallyl diphosphate + polynucleotide <-> diphosphate(3-) + a tRNA containing N6-dimethylallyladenosine  (intracellular)
   Genes: MetaCyc_GH9F_1400_MONOMER

443. Deoxynucleoside triphosphate:DNA deoxynucleotidyltransferase (MNXR59141_i), EC 2.7.7.31, 2.7.7.49, 2.7.7.7
   2'-deoxyribonucleoside triphosphate + DNA <-> diphosphate(3-) + DNA  (intracellular)
   Genes: MetaCyc_GH9F_85_MONOMER or MetaCyc_GH9F_205_MONOMER or MetaCyc_GH9F_1997_MONOMER or MetaCyc_GH9F_2553_MONOMER or MetaCyc_GH9F_2617_MONOMER or MetaCyc_GH9F_2_MONOMER or MetaCyc_GH9F_846_MONOMER or MetaCyc_GH9F_1285_MONOMER or MetaCyc_GH9F_1539_MONOMER or MetaCyc_GH9F_1566_MONOMER or MetaCyc_GH9F_2887_MONOMER or MetaCyc_GH9F_2903_MONOMER

444. MNXR36856_i, EC 3.1.21.3
   ATP + DNA <-> ADP + a double stranded DNA with 5'-terminal phosphate + phosphate  (intracellular)
   Genes: MetaCyc_GH9F_2484_MONOMER

445. MNXR36914_i, EC 3.2.2.23
   DNA + 2,6-diamino-5-formamido-4-hydroxypyrimidine <-> a DNA containing ring-opened 7-methylguanine + H2O  (intracellular)
   Genes: MetaCyc_GH9F_2411_MONOMER

446. MNXR61655_i, EC 3.1.26.4
   H2O + a RNA-DNA hybrid <-> DNA + a nucleoside monophosphate  (intracellular)
   Genes: MetaCyc_GH9F_1538_MONOMER or MetaCyc_GH9F_1670_MONOMER

447. MNXR36848_i, EC 3.1.13.1
   a nucleoside monophosphate <-> RNase II degradation substrate mRNA  (intracellular)
   Genes: MetaCyc_GH9F_518_MONOMER or MetaCyc_GH9F_1448_MONOMER

448. MNXR37998_i, EC 3.1.13.1
   a tRNA precursor with a 5' extension and a long 3' trailer <-> a tRNA precursor with a 5' extension and a short 3' extension + a nucleoside monophosphate  (intracellular)
   Genes: MetaCyc_GH9F_518_MONOMER or MetaCyc_GH9F_1448_MONOMER

449. MNXR37999_i, EC 2.7.7.56
   ribonucleoside diphosphate + a tRNA precursor with a 5' extension <-> a tRNA precursor with a 5' extension and a short 3' extension + phosphate  (intracellular)
   Genes: MetaCyc_GH9F_411_MONOMER

450. MNXR24313_i, EC 3.1.26.12
   a polycistronic tRNA precursor <-> a tRNA precursor with a 5' extension and a short 3' extension + a polycistronic tRNA precursor  (intracellular)
   Genes: MetaCyc_GH9F_1793_MONOMER

451. MNXR38001_i, EC 3.1.13.5
   a tRNA precursor with a 5' extension and a short 3' extension <-> a tRNA precursor with a 5' extension + a nucleoside monophosphate  (intracellular)

452. MNXR37944_i, EC 3.1.13.1
   a tRNA precursor with a 5' extension and a long 3' trailer <-> a tRNA precursor with a 5' extension + a nucleoside monophosphate  (intracellular)
   Genes: MetaCyc_GH9F_518_MONOMER or MetaCyc_GH9F_1448_MONOMER

453. MNXR24308_i, EC 3.1.26.5
   a tRNA precursor with a 5' extension <-> a single-stranded RNA + an uncharged tRNA  (intracellular)
   Genes: MetaCyc_GH9F_3050_MONOMER

454. MNXR19663_i, EC 3.1.26.3
   RNase III mRNA processing substrate <-> RNase III processing product mRNA + 2 a single-stranded RNA  (intracellular)
   Genes: MetaCyc_GH9F_1302_MONOMER

455. MNXR19665_i, EC 3.1.26.5
   a tRNA precursor with a 5' extension and a short 3' extension <-> a single-stranded RNA + a tRNA precursor with a short 3' extension  (intracellular)
   Genes: MetaCyc_GH9F_3050_MONOMER

456. MNXR38000_i, EC 2.7.7.56
   ribonucleoside diphosphate + an uncharged tRNA <-> a tRNA precursor with a short 3' extension + phosphate  (intracellular)
   Genes: MetaCyc_GH9F_411_MONOMER

457. MNXR38002_i, EC 3.1.13.5
   a tRNA precursor with a short 3' extension <-> an uncharged tRNA + a nucleoside monophosphate  (intracellular)